AGORA2 Streptococcus agalactiae GB00954: Vitamin B2 metabolism
Organism: Streptococcus agalactiae GB00954
13 reactions and 16 genes.

- D-ribulose 5-phosphate(2-) → 3,4-dihydroxy-2-butanone 4-phosphate + Formate + H+ in the cytosol. 3,4-Dihydroxy-2-butanone-4-phosphate synthase (EC 4.1.99.12), encoded by 1154959.3.400_6.peg.
- 4-(1-D-Ribitylamino)-5-aminouracil + 3,4-dihydroxy-2-butanone 4-phosphate → 6,7-Dimethyl-8-(1-D-ribityl)lumazine + 2 H2O + phosphate in the cytosol. riboflavin synthase (EC 2.5.1.9), encoded by 1154959.3.401_8.peg.
- 2 6,7-Dimethyl-8-(1-D-ribityl)lumazine → 4-(1-D-Ribitylamino)-5-aminouracil + Riboflavin in the cytosol. riboflavin synthase (EC 2.5.1.9), encoded by 1154959.3.399_10.peg.
- ATP + Riboflavin → ADP + FMN + H+ in the cytosol. Riboflavin Kinase (EC 2.7.1.26), encoded by 1154959.3.1939_19_17.peg.
- ATP + FMN + H+ → FAD + Diphosphate in the cytosol. FMN Adenylyltransferase (EC 2.7.7.2), encoded by 1154959.3.1939_19_17.peg.
- FMN + H+ + NADH → Reduced FMN + NAD+ in the cytosol. FMN reductase (EC 1.5.1.29), encoded by QOR44_RS05405 or WP_000673645.1.
- 2,5-Diamino-6-(ribosylamino)-4-(3H)-pyrimidinone 5-phosphate + H2O + H+ → 5-Amino-6-(5-phosphoribosylamino)uracil + Ammonium in the cytosol. diaminohydroxyphosphoribosylaminopryrimidine deaminase (25drapp) (EC 3.5.4.26), encoded by 1154959.3.398_2_5.peg.
- 5-Amino-6-(5-phosphoribosylamino)uracil + H+ + NADPH → 5-Amino-6-(5-phosphoribitylamino)uracil + NADP+ in the cytosol. 5-amino-6-(5-phosphoribosylamino)uracil reductase (EC 1.1.1.193), encoded by 1154959.3.398_2_5.peg.
- 5-Amino-6-(5-phosphoribitylamino)uracil + H2O → 4-(1-D-Ribitylamino)-5-aminouracil + phosphate in the cytosol. pyrimidine phosphatase (EC 3.1.3.-), no gene assigned.
- GTP + 3 H2O → 2,5-Diamino-6-hydroxy-4-(5-phosphoribosylamino)-pyrimidine + Formate + 2 H+ + Diphosphate in the cytosol. GTP cyclohydrolase II (EC 3.5.4.25), encoded by 1154959.3.400_6.peg.
- 2,5-Diamino-6-hydroxy-4-(5-phosphoribosylamino)-pyrimidine + H2O + H+ → 5-Amino-6-(5-phosphoribosylamino)uracil + Ammonium in the cytosol. diaminohydroxyphosphoribosylaminopyrimidine deaminase (EC 3.5.4.26), encoded by SAG0368_RS0102045 and SAG0368_RS0102045.
- ATP + GTP → AMP + Guanosine 3-diphosphate 5-triphosphate + H+ in the cytosol. GTP diphosphokinase (EC 2.7.6.5), encoded by SAG0368_RS0100820 or (WP_000891067.1 or SAG0368_RS0101400 or SAG0368_RS0104880 or WP_000061344.1 or QOR44_RS09180 or WP_000449636.1).
- H2O + NMN → phosphate + N-Ribosylnicotinamide in the cytosol. 5-Nucleotidase (dTMP) (EC 3.1.3.35, 3.1.3.5, 3.1.3.89), encoded by SAG0368_RS0101525.